312175.13 (emmamglass/PATHGENN): Sphingolipid metabolism
Organism: Leptospira interrogans serovar Bataviae
4 reactions and 10 genes.
The model file names no subsystems; reactions are grouped by the subsystem or pathway that their identifiers have in BiGG, VMH, KEGG or MetaCyc, so a group may be only a fragment of its pathway.
The model names genes by KEGG entries, such as lic:LIC_12632. These are probably homologs, not this organism's own genes.

1. Sphingomyelin cholinephosphohydrolase, EC 3.1.4.12
   Sphingomyelin + H2O ⇌ Ceramide + Phosphocholine + H+  (cytosol)
   Genes: lic:LIC_12632 or lil:LA_3540 or lic:LIC_12631 or lic:LIC_13198

2. Sulfatide sulfohydrolase, EC 3.1.6.1, 3.1.6.8
   Sulfatide + H2O ⇌ Sulfate + Cerebroside + H+  (cytosol)
   Genes: meku:HUW50_24170 or vir:X953_15095 or alus:STSP2_02144

3. Digalactosylceramide galactohydrolase, EC 3.2.1.22
   Digalactosylceramide + H2O ⇌ beta D-Galactose + Cerebroside  (cytosol)
   Genes: lis:LIL_12491

4. Sphinganine Nadp 3 Oxidoreductase, EC 1.1.1.102
   Sphinganine + NADP ⇌ 3-Dehydrosphinganine + NADPH + H+  (cytosol)
   Genes: lwl:FHG68_03790 or riv:Riv7116_1637